Nicotinate and nicotinamide metabolism - Helicobacter pylori UM299
KEGG pathway hpym00760
Organism: Helicobacter pylori UM299 (Prokaryotes > Bacteria > Campylobacterota > Helicobacter)
Genes are placed on KEGG's reference pathway by orthology. The organism may not use every step.
Class: Metabolism > Metabolism of cofactors and vitamins

[NAD biosynthesis, aspartate => quinolinate => NAD (module M00115, partly present)]
(1) L-Aspartate => Iminoaspartate. Reaction R00481 or R07410 or R07407. No gene is listed for this step.
(2) Iminoaspartate => Quinolinate. Quinolinate + 2 H2O + Orthophosphate <=> Iminoaspartate + Glycerone phosphate (R04292, EC 2.5.1.72). Catalysed by quinolinate synthase: K749_05605.
(3) Quinolinate => Nicotinate D-ribonucleotide. Nicotinate D-ribonucleotide + Diphosphate + CO2 <=> Quinolinate + 5-Phospho-alpha-D-ribose 1-diphosphate (R03348, EC 2.4.2.19). Catalysed by nicotinate-nucleotide pyrophosphorylase (carboxylating): K749_05600.
(4) Nicotinate D-ribonucleotide <=> Deamino-NAD+. ATP + Nicotinate D-ribonucleotide <=> Diphosphate + Deamino-NAD+ (R03005, EC 2.7.7.18). Catalysed by nicotinate-nucleotide adenylyltransferase: K749_07090.
(5) Deamino-NAD+ => NAD+. ATP + Deamino-NAD+ + Ammonia <=> AMP + Diphosphate + NAD+ (R00189, EC 6.3.1.5). Catalysed by NAD+ synthase: K749_04005.

[Further reactions]
- Nicotinate D-ribonucleotide => Nicotinate D-ribonucleoside. Nicotinate D-ribonucleotide + H2O <=> Nicotinate D-ribonucleoside + Orthophosphate (R03346, EC 3.1.3.5). Catalysed by 5'/3'-nucleotidase: K749_00930.
- Nicotinate D-ribonucleoside <=> Nicotinate. Nicotinate D-ribonucleoside + Orthophosphate <=> Nicotinate + alpha-D-Ribose 1-phosphate + H+ (R02295, EC 2.4.2.1). Catalysed by purine-nucleoside phosphorylase: deoD (K749_07890).
- Nicotinamide D-ribonucleotide <=> NAD+. ATP + Nicotinamide D-ribonucleotide <=> Diphosphate + NAD+ (R00137, EC 2.7.7.18). Catalysed by nicotinate-nucleotide adenylyltransferase: K749_07090.
- NAD+ => NADP+. ATP + NAD+ <=> ADP + NADP+ (R00104, EC 2.7.1.23). Catalysed by NAD+ kinase: K749_06190.
- NAD+ => Nicotinamide. NAD+ + Histone N6-acetyl-L-lysine + H2O <=> Nicotinamide + Histone-L-lysine + O-Acetyl-ADP-ribose + H+ (R10633, EC 2.3.1.286). Catalysed by NAD-dependent protein deacetylase/lipoamidase: K749_07480.
- NAD+ => Nicotinamide. NAD+ + Protein N6-acetyl-L-lysine + H2O <=> Nicotinamide + Protein lysine + O-Acetyl-ADP-ribose + H+ (R10634, EC 2.3.1.286). Catalysed by NAD-dependent protein deacetylase/lipoamidase: K749_07480.
- Nicotinamide D-ribonucleotide => Nicotinamide-beta-riboside. Nicotinamide D-ribonucleotide + H2O <=> Nicotinamide-beta-riboside + Orthophosphate (R02323, EC 3.1.3.5). Catalysed by 5'/3'-nucleotidase: K749_00930.
- Nicotinamide-beta-riboside <=> Nicotinamide. Nicotinamide-beta-riboside + Orthophosphate <=> Nicotinamide + alpha-D-Ribose 1-phosphate (R02294, EC 2.4.2.1). Catalysed by purine-nucleoside phosphorylase: deoD.
